Phenylalanine metabolism in Lactiplantibacillus plantarum
Subsystem of Lactobacillus plantarum strain RI-505 (Tjmoutinho/Lactobacillus), a genome-scale metabolic model of Lactiplantibacillus plantarum. It holds 3 reactions and 4 genes.
The model file names no subsystems; reactions are grouped by the subsystem or pathway that their identifiers have in BiGG, VMH, KEGG or MetaCyc, so a group may be only a fragment of its pathway.

reaction | equation | compartment | EC | gene rule | PMID
rxn01843_c: 2-phenylacetamide amidohydrolase | H2O + H+ + 2-Phenylacetamide <=> NH3 + PACT | cytosol | 3.5.1.4 | 1590_._381_._peg_._1175 | -
rxn00171_c: acetaldehyde:NAD+ oxidoreductase (CoA-acetylating) | NAD + CoA + Acetaldehyde <=> NADH + Acetyl-CoA + H+ | cytosol | 1.2.1.10 | 1590_._381_._peg_._1696 or 1590_._381_._peg_._2764 | -
rxn00493_c: L-Phenylalanine:2-oxoglutarate aminotransferase | 2-Oxoglutarate + L-Phenylalanine <=> L-Glutamate + Phenylpyruvate | cytosol | 2.6.1.1, 2.6.1.5, 2.6.1.57 | 1590_._381_._peg_._231 | -

Genes: 1590_._381_._peg_._1175, 1590_._381_._peg_._1696, 1590_._381_._peg_._2764, 1590_._381_._peg_._231